Cardiolipin Biosynthesis CL(18:1(9Z)/18:0/16:1(9Z)/14:0) (SMP0291872)

Organism: Mus musculus
Category: Metabolite Pathway / Metabolic

Summary
Cardiolipin (CL) is an important component of the inner mitochondrial membrane where it constitutes about 20% of the total lipid composition. It is essential for the optimal function of numerous enzymes that are involved in mitochondrial energy metabolism (Wikipedia). Cardiolipin biosynthesis occurs mainly in the mitochondria, but there also exists an alternative synthesis route for CDP-diacylglycerol that takes place in the endoplasmic reticulum. This second route may supplement this pathway. All membrane-localized enzymes are coloured dark green in the image. First, dihydroxyacetone phosphate (or glycerone phosphate) from glycolysis is used by the cytosolic enzyme glycerol-3-phosphate dehydrogenase [NAD(+)] to synthesize sn-glycerol 3-phosphate. Second, the mitochondrial outer membrane enzyme glycerol-3-phosphate acyltransferase esterifies an acyl-group to the sn-1 position of sn-glycerol 3-phosphate to form 1-acyl-sn-glycerol 3-phosphate (lysophosphatidic acid or LPA). Third, the enzyme 1-acyl-sn-glycerol-3-phosphate acyltransferase converts LPA into phosphatidic acid (PA or 1,2-diacyl-sn-glycerol 3-phosphate) by esterifying an acyl-group to the sn-2 position of the glycerol backbone. PA is then transferred to the inner mitochondrial membrane to continue cardiolipin synthesis. Fourth, magnesium-dependent phosphatidate cytidylyltransferase catalyzes the conversion of PA into CDP-diacylglycerol. Fifth, CDP-diacylglycerol--glycerol-3-phosphate 3-phosphatidyltransferase synthesizes phosphatidylglycerophosphate (PGP). Sixth, phosphatidylglycerophosphatase and protein-tyrosine phosphatase dephosphorylates PGP to form phosphatidylglycerol (PG). Last, cardiolipin synthase catalyzes the synthesis of cardiolipin by transferring a phosphatidyl group from a second CDP-diacylglycerol to PG. It requires a divalent metal cation cofactor.

Reactions among these elements
1. Dihydroxyacetone phosphate + NADH => Glycerol 3-phosphate + NAD; enzyme: Glycerol-3-phosphate dehydrogenase [NAD(+)], cytoplasmic (Gpd1)
2. Oleoyl-CoA + Glycerol 3-phosphate => Coenzyme A + LysoPA(18:1(9Z)/0:0); enzyme: Glycerol-3-phosphate acyltransferase (Gpam), glycerol-3-phosphate acyltransferase
3. LysoPA(18:1(9Z)/0:0) + Stearoyl-CoA => PA(18:1(9Z)/18:0) + Coenzyme A; enzyme: 1-Acyl-sn-glycerol-3-phosphate acyltransferase epsilon (Agpat5)
4. Cytidine triphosphate + PA(18:1(9Z)/18:0) => Pyrophosphate + CDP-DG(18:1(9Z)/18:0); enzyme: Phosphatidate cytidylyltransferase 2 (Cds2)
5. CDP-DG(18:1(9Z)/18:0) + Glycerol 3-phosphate => PGP(18:1(9Z)/18:0) + Cytidine monophosphate; enzyme: CDP-diacylglycerol--glycerol-3-phosphate 3-phosphatidyltransferase, mitochondrial (Pgs1)

Proteins
Glycerol-3-phosphate dehydrogenase [NAD(+)], cytoplasmic (Gpd1, P13707); Glycerol-3-phosphate dehydrogenase [NAD(+)], cytoplasmic (Gpd1, Q5DTS5); 1-Acyl-sn-glycerol-3-phosphate acyltransferase epsilon (Agpat5, Q9D1E8); 1-acyl-sn-glycerol-3-phosphate acyltransferase epsilon (Agpat5, Q8CGN6); Phosphatidate cytidylyltransferase 2 (Cds2, Q99L43); Phosphatidate cytidylyltransferase 2 (Cds2, Q6NSU1); CDP-diacylglycerol--glycerol-3-phosphate 3-phosphatidyltransferase, mitochondrial (Pgs1, Q8BHF7); CDP-diacylglycerol--glycerol-3-phosphate 3-phosphatidyltransferase, mitochondrial (Pgs1, Q8R4R7); Phosphatidylglycerophosphatase and protein-tyrosine phosphatase 1 (Ptpmt1, Q66GT5); Phosphatidylglycerophosphatase and protein-tyrosine phosphatase 1 (Ptpmt1, Q9D622); Glycerol-3-phosphate acyltransferase; Cardiolipin synthase

Genes in the diagram
Gpam, Crls1

Metabolites
CDP-DG(16:1(9Z)/14:0); CDP-DG(18:1(9Z)/18:0); Coenzyme A; Cytidine monophosphate; Cytidine triphosphate; Dihydroxyacetone phosphate; Glycerol 3-phosphate; Hydrogen Ion; LysoPA(18:1(9Z)/0:0); NAD; NADH; Oleoyl-CoA; PA(18:1(9Z)/18:0); PG(16:0/16:0); PGP(18:1(9Z)/18:0); Phosphate; Pyrophosphate; Stearoyl-CoA; Water

References
PMID 3027100, PMID 3755721, PMID 3015943, PMID 1721057, PMID 16682971, PMID 16141072